Arabinose Metabolism in Komagataella pastoris
Subsystem of Pichia pastoris genome-scale metabolic model (EricAntonGarcia/AlgorithmsRPP), a genome-scale metabolic model of Komagataella pastoris. It holds 4 reactions and 4 genes.

reaction | equation | compartment | EC | gene rule | PMID
ARAB1D2: D-arabinose 1-dehydrogenase (NADP) | Nicotinamide adenine dinucleotide phosphate + d-arabinose -> h+ + Nicotinamide adenine dinucleotide phosphate - reduced + d-arabinono-1,4-lactone | cytosol | 1.1.1.117 | - | -
ARAB14LO: D-arabinono-1,4-lactone oxidase | oxygen + d-arabinono-1,4-lactone <-> Hydrogen peroxide + d-erythro-ascorbate | cytosol | 1.1.3.37 | PAS_chr2-1_0197 | -
ARAB1D1: D-arabinose 1-dehydrogenase (NAD-dependent) | nad+ + d-arabinose -> h+ + Nicotinamide adenine dinucleotide - reduced + d-arabinono-1,4-lactone | cytosol | 1.1.1.117 | PAS_chr2-1_0775 | -
ARABR: arabinose reductase | h+ + Nicotinamide adenine dinucleotide phosphate - reduced + l-arabinose -> Nicotinamide adenine dinucleotide phosphate + l-arabinitol | cytosol | 1.1.1.21 | PAS_chr2-1_0573 or PAS_chr3_0744 | -